model_Cauris2020 (icakin/Candidas): Tropane, piperidine and pyridine alkaloid biosynthesis
Organism: an organism or community that the file does not name
4 reactions and 5 genes.

- C04076_L-2-Aminoadipate 6-semialdehyde -> C00450_(S)-2,3,4,5-Tetrahydropyridine-2-carboxylate + C00001 in the cytoplasmic. L-2-Aminoadipate 6-semialdehyde => (S)-2,3,4,5-Tetrahydropyridine-2-carboxylate + H2O (EC 1.2.1.31, 1.4.1.18), no gene assigned. KEGG R02317.
- C01672_Cadaverine + C00007_Oxygen + C00001 <-> C00014_Ammonia + C00027_Hydrogen peroxide + C12455_5-Aminopentanal in the cytoplasmic. Cadaverine + H2O + Oxygen <=> 5-Aminopentanal + Ammonia + Hydrogen peroxide (EC 1.4.3.21), encoded by XP_085453989.1 or XP_085454480.1. KEGG R06740.
- C00007_Oxygen + C02723_N-Methylputrescine + C00080_H+ <-> C00014_Ammonia + C06178_1-Methylpyrrolinium + C00027_Hydrogen peroxide in the cytoplasmic. N-Methylputrescine + Oxygen + H+ <=> 1-Methylpyrrolinium + Hydrogen peroxide + Ammonia (EC 1.4.3.21), encoded by XP_085453989.1 or XP_085454480.1. KEGG R04027.
- C00026_2-Oxoglutarate + C00079_L-Phenylalanine <-> C00166_Phenylpyruvate + C00025_L-Glutamate in the cytoplasmic. L-Phenylalanine + 2-Oxoglutarate <=> Phenylpyruvate + L-Glutamate (EC 2.6.1.57, 2.6.1.5, 2.6.1.1, 2.6.1.9), encoded by XP_085453977.1 or XP_085454906.1 or XP_085455205.1. KEGG R00694.

Genes: XP_085453989.1, XP_085454480.1, XP_085453977.1, XP_085454906.1, XP_085455205.1